Metabolic pathways - Rhodococcus sp. AH-ZY2 (part 9 of 9)
KEGG pathway rhoy01100
Organism: Rhodococcus sp. AH-ZY2 (Prokaryotes > Bacteria > Actinomycetota > Rhodococcus)
Genes are placed on KEGG's reference pathway by orthology. The organism may not use every step.

[Further reactions]
L-Asparagine <=> L-Aspartate. ATP + L-Aspartate + L-Glutamine + H2O <=> AMP + Diphosphate + L-Asparagine + L-Glutamate (R00578, EC 6.3.5.4). Catalysed by asparagine synthase (glutamine-hydrolysing): asnB (QNA09_13275).
ITP <=> IMP. ITP + H2O <=> IMP + Diphosphate (R00720, EC 3.6.1.66). Catalysed by XTP/dITP diphosphohydrolase: rdgB; nucleoside triphosphate diphosphatase: QNA09_05050.
ITP <=> IDP. ATP + IDP <=> ADP + ITP (R00722, EC 2.7.4.6). Catalysed by nucleoside-diphosphate kinase: ndk.
Ethanol <=> Acetaldehyde. Ethanol + NADP+ <=> Acetaldehyde + NADPH + H+ (R00746, EC 1.1.1.2). Catalysed by alcohol dehydrogenase (NADP+): QNA09_17385.
Ethanol <=> Acetaldehyde. Ethanol + NAD+ <=> Acetaldehyde + NADH + H+ (R00754, EC 1.1.1.1). Catalysed by S-(hydroxymethyl)glutathione dehydrogenase / alcohol dehydrogenase: QNA09_13585; acetaldehyde dehydrogenase / alcohol dehydrogenase: adhE; alcohol dehydrogenase, propanol-preferring: QNA09_03610, QNA09_15270.
Mannitol <=> D-Fructose. Mannitol + NAD+ <=> D-Fructose + NADH + H+ (R00868, EC 1.1.1.67). Catalysed by mannitol 2-dehydrogenase: QNA09_05720.
D-Sorbitol <=> D-Fructose. D-Sorbitol + NAD+ <=> D-Fructose + NADH + H+ (R00875, EC 1.1.1.14). Catalysed by L-iditol 2-dehydrogenase: QNA09_05715.
Dolichyl phosphate D-mannose <=> GDP-mannose + Dolichyl phosphate. GDP-mannose + Dolichyl phosphate <=> GDP + Dolichyl phosphate D-mannose (R01009, EC 2.4.1.83). Catalysed by dolichol-phosphate mannosyltransferase: QNA09_11515.
Butanal <=> Butanoyl-CoA. Butanal + CoA + NAD+ <=> Butanoyl-CoA + NADH + H+ (R01172, EC 1.2.1.10). Catalysed by acetaldehyde dehydrogenase / alcohol dehydrogenase: adhE; acetaldehyde dehydrogenase: QNA09_01460, QNA09_05835, QNA09_06885, QNA09_19355.
O-Acetyl-L-homoserine <=> L-Homocysteine. O-Acetyl-L-homoserine + Hydrogen sulfide <=> L-Homocysteine + Acetate (R01287, EC 2.5.1.49). Catalysed by O-acetylhomoserine (thiol)-lyase: QNA09_15305, QNA09_20770.
5-Methylcytosine <=> Thymine. 5-Methylcytosine + H2O <=> Thymine + Ammonia (R01411, EC 3.5.4.1). Catalysed by cytosine/creatinine deaminase: QNA09_10305.
Cob(I)alamin <=> Cobamide coenzyme. ATP + Cob(I)alamin <=> Triphosphate + Cobamide coenzyme (R01492, EC 2.5.1.17). Catalysed by cob(I)alamin adenosyltransferase: QNA09_07740; cob(I)alamin adenosyltransferase: cobO.
Deoxycytidine <=> dCMP. dCMP + H2O <=> Deoxycytidine + Orthophosphate (R01664, EC 3.1.3.5). Catalysed by 5'-nucleotidase: QNA09_25750; 5'-nucleotidase: QNA09_17855; 5'/3'-nucleotidase: QNA09_17285.
Pyridoxal <=> Pyridoxamine. Pyridoxamine + H2O + Oxygen <=> Pyridoxal + Ammonia + Hydrogen peroxide (R01710, EC 1.4.3.5). Catalysed by pyridoxamine 5'-phosphate oxidase: pdxH.
Pyridoxal <=> Pyridoxine. Pyridoxine + Oxygen <=> Pyridoxal + Hydrogen peroxide (R01711, EC 1.4.3.5). Catalysed by pyridoxamine 5'-phosphate oxidase: pdxH.
(R)-S-Lactoylglutathione <=> (R)-Lactate. (R)-S-Lactoylglutathione + H2O <=> Glutathione + (R)-Lactate (R01736, EC 3.1.2.6). Catalysed by hydroxyacylglutathione hydrolase: QNA09_10105.
O-Acetyl-L-homoserine <=> L-Homoserine. Acetyl-CoA + L-Homoserine <=> CoA + O-Acetyl-L-homoserine (R01776, EC 2.3.1.31). Catalysed by homoserine O-acetyltransferase/O-succinyltransferase: QNA09_15310.
Quinate <=> 3-Dehydroquinate. Quinate + NAD+ <=> 3-Dehydroquinate + NADH + H+ (R01872, EC 1.1.1.24). Catalysed by quinate/shikimate dehydrogenase (NAD+): QNA09_08485, QNA09_22350.
O-Acetyl-L-homoserine <=> L-Homocysteine. O-Acetyl-L-homoserine + Thiosulfate + Thioredoxin + H+ <=> L-Homocysteine + Sulfite + Thioredoxin disulfide + Acetate (R02026). Catalysed by cystathionine gamma-synthase: QNA09_05315; O-acetylhomoserine (thiol)-lyase: QNA09_15305, QNA09_20770.
Imidazole-4-acetaldehyde <=> Imidazole-4-acetate. Imidazole-4-acetaldehyde + NAD+ + H2O <=> Imidazole-4-acetate + NADH + H+ (R04065, EC 1.2.1.3). Catalysed by aldehyde dehydrogenase (NAD+): QNA09_02605, QNA09_03500, QNA09_07245, QNA09_12120, QNA09_19875, QNA09_21675, QNA09_21850.
Nicotinamide-beta-riboside <=> Nicotinamide. Nicotinamide-beta-riboside + Orthophosphate <=> Nicotinamide + alpha-D-Ribose 1-phosphate (R02294, EC 2.4.2.1). Catalysed by purine-nucleoside phosphorylase: QNA09_15155.
Nicotinamide-beta-riboside <=> Nicotinamide D-ribonucleotide. Nicotinamide D-ribonucleotide + H2O <=> Nicotinamide-beta-riboside + Orthophosphate (R02323, EC 3.1.3.5). Catalysed by 5'-nucleotidase: QNA09_25750; 5'-nucleotidase: QNA09_17855; 5'/3'-nucleotidase: QNA09_17285.
Nicotinamide D-ribonucleotide <=> NAD+. NAD+ + H2O <=> AMP + Nicotinamide D-ribonucleotide (R00103, EC 3.6.1.22, 3.6.1.9). Catalysed by NAD+ diphosphatase: nudC; nucleoside triphosphate diphosphatase: QNA09_05050.
Nicotinamide D-ribonucleotide <=> NAD+. ATP + Nicotinamide D-ribonucleotide <=> Diphosphate + NAD+ (R00137, EC 2.7.7.18). Catalysed by nicotinate-nucleotide adenylyltransferase: nadD.
Nicotinamide D-ribonucleotide <=> Nicotinate D-ribonucleotide. Nicotinamide D-ribonucleotide + H2O <=> Nicotinate D-ribonucleotide + Ammonia (R02322, EC 3.5.1.42). Catalysed by nicotinamide-nucleotide amidase: QNA09_04020, QNA09_09395.
2-Dehydro-3-deoxy-L-rhamnonate <=> 2,4-Diketo-3-deoxy-L-fuconate. 2-Dehydro-3-deoxy-L-rhamnonate + NAD+ <=> 2,4-Diketo-3-deoxy-L-fuconate + NADH + H+ (R11339, EC 1.1.1.401). Catalysed by 2-dehydro-3-deoxy-L-rhamnonate dehydrogenase (NAD+): QNA09_22365.
Deoxycytidine <=> Deoxyuridine. Deoxycytidine + H2O <=> Deoxyuridine + Ammonia (R02485, EC 3.5.4.5). Catalysed by cytidine deaminase: QNA09_15245.
Deoxyuridine <=> dUMP. dUMP + H2O <=> Deoxyuridine + Orthophosphate (R02102, EC 3.1.3.5). Catalysed by 5'-nucleotidase: QNA09_25750; 5'-nucleotidase: QNA09_17855; 5'/3'-nucleotidase: QNA09_17285.
Deoxyuridine <=> Uracil. Deoxyuridine + Orthophosphate <=> Uracil + 2-Deoxy-D-ribose 1-phosphate (R02484, EC 2.4.2.4, 2.4.2.1). Catalysed by thymidine phosphorylase: QNA09_15240; purine-nucleoside phosphorylase: QNA09_15155.
beta-D-Fructose 6-phosphate <=> alpha-D-Glucose 6-phosphate. alpha-D-Glucose 6-phosphate <=> beta-D-Fructose 6-phosphate (R02740, EC 5.3.1.9). Catalysed by glucose-6-phosphate isomerase: pgi.
2-Deoxy-D-ribose 5-phosphate <=> D-Glyceraldehyde 3-phosphate. 2-Deoxy-D-ribose 5-phosphate <=> D-Glyceraldehyde 3-phosphate + Acetaldehyde (R01066, EC 4.1.2.4). Catalysed by deoxyribose-phosphate aldolase: deoC (QNA09_17140).
3-Oxoacyl-[acyl-carrier protein] <=> (3R)-3-Hydroxyacyl-[acyl-carrier protein]. (3R)-3-Hydroxyacyl-[acyl-carrier protein] + NADP+ <=> 3-Oxoacyl-[acyl-carrier protein] + NADPH + H+ (R02767, EC 1.1.1.100). Catalysed by 3-oxoacyl-[acyl-carrier protein] reductase: QNA09_02685, QNA09_19470, QNA09_19765, QNA09_20385, QNA09_21125, fabG.
UDP-N-acetylmuramoyl-L-alanine <=> UDP-N-acetylmuramoyl-L-alanyl-D-glutamate. ATP + UDP-N-acetylmuramoyl-L-alanine + D-Glutamate <=> ADP + Orthophosphate + UDP-N-acetylmuramoyl-L-alanyl-D-glutamate (R02783, EC 6.3.2.9). Catalysed by UDP-N-acetylmuramoylalanine--D-glutamate ligase: murD (QNA09_13040).
UDP-N-acetylmuramoyl-L-alanyl-gamma-D-glutamyl-L-lysine <=> UDPMurNAc(oyl-L-Ala-D-gamma-Glu-L-Lys-D-Ala-D-Ala). ATP + UDP-N-acetylmuramoyl-L-alanyl-gamma-D-glutamyl-L-lysine + D-Alanyl-D-alanine <=> ADP + Orthophosphate + UDPMurNAc(oyl-L-Ala-D-gamma-Glu-L-Lys-D-Ala-D-Ala) (R04573, EC 6.3.2.10). Catalysed by UDP-N-acetylmuramoyl-tripeptide--D-alanyl-D-alanine ligase: murF.
UDPMurNAc(oyl-L-Ala-D-gamma-Glu-L-Lys-D-Ala-D-Ala) <=> MurAc(oyl-L-Ala-D-gamma-Glu-L-Lys-D-Ala-D-Ala)-diphospho-undecaprenol. UDPMurNAc(oyl-L-Ala-D-gamma-Glu-L-Lys-D-Ala-D-Ala) + di-trans,poly-cis-Undecaprenyl phosphate <=> UMP + MurAc(oyl-L-Ala-D-gamma-Glu-L-Lys-D-Ala-D-Ala)-diphospho-undecaprenol (R05629, EC 2.7.8.13). Catalysed by phospho-N-acetylmuramoyl-pentapeptide-transferase: mraY.
MurAc(oyl-L-Ala-D-gamma-Glu-L-Lys-D-Ala-D-Ala)-diphospho-undecaprenol <=> Undecaprenyl-diphospho-N-acetylmuramoyl-(N-acetylglucosamine)-L-alanyl-gamma-D-glutamyl-L-lysyl-D-alanyl-D-alanine. MurAc(oyl-L-Ala-D-gamma-Glu-L-Lys-D-Ala-D-Ala)-diphospho-undecaprenol + UDP-N-acetyl-alpha-D-glucosamine <=> Undecaprenyl-diphospho-N-acetylmuramoyl-(N-acetylglucosamine)-L-alanyl-gamma-D-glutamyl-L-lysyl-D-alanyl-D-alanine + UDP (R05662, EC 2.4.1.227). Catalysed by UDP-N-acetylglucosamine--N-acetylmuramyl-(pentapeptide) pyrophosphoryl-undecaprenol N-acetylglucosamine transferase: murG.
Undecaprenyl-diphospho-N-acetylmuramoyl-(N-acetylglucosamine)-L-alanyl-gamma-D-glutamyl-L-lysyl-D-alanyl-D-alanine <=> Undecaprenyl-diphospho-N-acetylmuramoyl-(N-acetylglucosamine)-L-alanyl-D-isoglutaminyl-L-lysyl-D-alanyl-D-alanine. ATP + Undecaprenyl-diphospho-N-acetylmuramoyl-(N-acetylglucosamine)-L-alanyl-gamma-D-glutamyl-L-lysyl-D-alanyl-D-alanine + Ammonia <=> ADP + Orthophosphate + Undecaprenyl-diphospho-N-acetylmuramoyl-(N-acetylglucosamine)-L-alanyl-D-isoglutaminyl-L-lysyl-D-alanyl-D-alanine (R05030, EC 6.3.5.13). Catalysed by lipid II isoglutaminyl synthase (glutamine-hydrolysing): QNA09_26455; lipid II isoglutaminyl synthase (glutamine-hydrolysing): QNA09_26460.
XTP <=> Xanthosine 5'-phosphate. XTP + H2O <=> Xanthosine 5'-phosphate + Diphosphate (R02720, EC 3.6.1.66). Catalysed by XTP/dITP diphosphohydrolase: rdgB.
Pantetheine <=> Pantetheine 4'-phosphate. ATP + Pantetheine <=> ADP + Pantetheine 4'-phosphate (R02971, EC 2.7.1.33). Catalysed by type I pantothenate kinase: coaA; type III pantothenate kinase: QNA09_00990.
3-Mercaptolactate <=> Mercaptopyruvate. 3-Mercaptolactate + NAD+ <=> Mercaptopyruvate + NADH + H+ (R03104, EC 1.1.1.27). Catalysed by L-lactate dehydrogenase: QNA09_09915.
UDP-N-acetylmuramoyl-L-alanine <=> UDP-N-acetylmuramate. ATP + UDP-N-acetylmuramate + L-Alanine <=> ADP + Orthophosphate + UDP-N-acetylmuramoyl-L-alanine (R03193, EC 6.3.2.8). Catalysed by UDP-N-acetylmuramate--alanine ligase: murC (QNA09_13025).
O-Acetyl-L-homoserine <=> L-Cystathionine. O-Acetyl-L-homoserine + L-Cysteine <=> L-Cystathionine + Acetate (R03217, EC 2.5.1.48). Catalysed by cystathionine gamma-synthase: QNA09_05315.
4-Trimethylammoniobutanal <=> 4-Trimethylammoniobutanoate. 4-Trimethylammoniobutanal + NAD+ + H2O <=> 4-Trimethylammoniobutanoate + NADH + H+ (R03283, EC 1.2.1.3). Catalysed by aldehyde dehydrogenase (NAD+): QNA09_02605, QNA09_03500, QNA09_07245, QNA09_12120, QNA09_19875, QNA09_21675, QNA09_21850.
3-Hydroxyphenylacetate <=> 3,4-Dihydroxyphenylacetate. 3-Hydroxyphenylacetate + Oxygen + NADH + H+ <=> 3,4-Dihydroxyphenylacetate + NAD+ + H2O (R03299, EC 1.14.14.9). Catalysed by 4-hydroxyphenylacetate 3-monooxygenase: QNA09_05795, QNA09_17785, QNA09_21495.
2-Carboxy-2,5-dihydro-5-oxofuran-2-acetate <=> 3-Carboxy-cis,cis-muconate (R03307, EC 5.5.1.2). Catalysed by 3-carboxy-cis,cis-muconate cycloisomerase: QNA09_21335.
3-Carboxy-cis,cis-muconate <=> 3,4-Dihydroxybenzoate. 3,4-Dihydroxybenzoate + Oxygen <=> 3-Carboxy-cis,cis-muconate (R01631, EC 1.13.11.3). Catalysed by protocatechuate 3,4-dioxygenase, alpha subunit: pcaG (QNA09_08840), pcaG (QNA09_21330); protocatechuate 3,4-dioxygenase, beta subunit: pcaH (QNA09_08845), pcaH (QNA09_21325).
2-Carboxy-2,5-dihydro-5-oxofuran-2-acetate <=> 2-Oxo-2,3-dihydrofuran-5-acetate. 2-Carboxy-2,5-dihydro-5-oxofuran-2-acetate <=> 2-Oxo-2,3-dihydrofuran-5-acetate + CO2 (R03470, EC 4.1.1.44). Catalysed by 4-carboxymuconolactone decarboxylase: QNA09_03485, QNA09_05385; 3-oxoadipate enol-lactonase / 4-carboxymuconolactone decarboxylase: pcaD.
3'-AMP <=> Adenosine. 3'-AMP + H2O <=> Adenosine + Orthophosphate (R01562, EC 3.1.3.6). Catalysed by 5'/3'-nucleotidase: QNA09_17285.
3'-UMP <=> Uridine. 3'-UMP + H2O <=> Uridine + Orthophosphate (R01877, EC 3.1.3.6). Catalysed by 5'/3'-nucleotidase: QNA09_17285.
Carbamate <=> Carbamoyl phosphate. ATP + Carbamate <=> ADP + Carbamoyl phosphate (R01395, EC 6.3.5.5). Catalysed by carbamoyl-phosphate synthase large subunit: carB; carbamoyl-phosphate synthase small subunit: carA.
D-Allose 6-phosphate <=> D-Allulose 6-phosphate (R09030, EC 5.3.1.6). Catalysed by ribose 5-phosphate isomerase B: QNA09_08390.
L-Selenocysteine <=> L-Alanine + Hydrogen selenide. L-Selenocysteine + Reduced acceptor <=> Hydrogen selenide + L-Alanine + Acceptor (R03599, EC 4.4.1.16). Catalysed by cysteine desulfurase / selenocysteine lyase: QNA09_10900.
Aminoacetone <=> Methylglyoxal. Aminoacetone + H2O + Oxygen <=> Methylglyoxal + Ammonia + Hydrogen peroxide (R02529, EC 1.4.3.21). Catalysed by primary-amine oxidase: QNA09_26235.
Glutaminyl-tRNA <=> L-Glutamyl-tRNA(Gln). Glutaminyl-tRNA + L-Glutamate + Orthophosphate + ADP <=> L-Glutamyl-tRNA(Gln) + L-Glutamine + ATP + H2O (R03905, EC 6.3.5.7). Catalysed by aspartyl-tRNA(Asn)/glutamyl-tRNA(Gln) amidotransferase subunit A: QNA09_07085, gatA (QNA09_14075), QNA09_15840, QNA09_25830, QNA09_26205; aspartyl-tRNA(Asn)/glutamyl-tRNA(Gln) amidotransferase subunit B: gatB (QNA09_14045); aspartyl-tRNA(Asn)/glutamyl-tRNA(Gln) amidotransferase subunit C: gatC (QNA09_14080).
3'-CMP <=> Cytidine. 3'-CMP + H2O <=> Cytidine + Orthophosphate (R02370, EC 3.1.3.6). Catalysed by 5'/3'-nucleotidase: QNA09_17285.
3-Hydroxyisovaleryl-CoA <=> 3-Methylcrotonyl-CoA. 3-Hydroxyisovaleryl-CoA <=> 3-Methylcrotonyl-CoA + H2O (R04137, EC 4.2.1.17). Catalysed by enoyl-CoA hydratase: QNA09_07545, QNA09_14185; 3-hydroxyacyl-CoA dehydrogenase / enoyl-CoA hydratase / 3-hydroxybutyryl-CoA epimerase: QNA09_26295, QNA09_28145, QNA09_29050.
(2S,3S)-3-Hydroxy-2-methylbutanoyl-CoA <=> 2-Methylacetoacetyl-CoA. (2S,3S)-3-Hydroxy-2-methylbutanoyl-CoA + NAD+ <=> 2-Methylacetoacetyl-CoA + NADH + H+ (R04203, EC 1.1.1.35). Catalysed by 3-hydroxyacyl-CoA dehydrogenase / enoyl-CoA hydratase / 3-hydroxybutyryl-CoA epimerase: QNA09_26295, QNA09_28145, QNA09_29050.
(2S,3S)-3-Hydroxy-2-methylbutanoyl-CoA <=> 2-Methylbut-2-enoyl-CoA. (2S,3S)-3-Hydroxy-2-methylbutanoyl-CoA <=> 2-Methylbut-2-enoyl-CoA + H2O (R04204, EC 4.2.1.17). Catalysed by enoyl-CoA hydratase: QNA09_07545, QNA09_14185; 3-hydroxyacyl-CoA dehydrogenase / enoyl-CoA hydratase / 3-hydroxybutyryl-CoA epimerase: QNA09_26295, QNA09_28145, QNA09_29050.
2-Methylbut-2-enoyl-CoA <=> (S)-2-Methylbutanoyl-CoA. (S)-2-Methylbutanoyl-CoA + Acceptor <=> 2-Methylbut-2-enoyl-CoA + Reduced acceptor (R03172, EC 1.3.8.5, 1.3.8.7). Catalysed by acyl-CoA dehydrogenase: QNA09_02680, QNA09_05415, QNA09_14465, QNA09_16415, QNA09_20135, QNA09_20155, QNA09_20895, QNA09_21135, QNA09_21790, QNA09_21885, QNA09_23010, QNA09_25365, QNA09_27995; short-chain 2-methylacyl-CoA dehydrogenase: QNA09_15925.
4-Hydroxyphenylethanol <=> 4-Hydroxyphenylacetaldehyde. 4-Hydroxyphenylethanol + NAD+ <=> 4-Hydroxyphenylacetaldehyde + NADH + H+ (R04304, EC 1.1.1.90). Catalysed by aryl-alcohol dehydrogenase: QNA09_02610.
3-(3-Hydroxyphenyl)propanoic acid <=> 3-(2,3-Dihydroxyphenyl)propanoate. 3-(3-Hydroxyphenyl)propanoic acid + Oxygen + NADH + H+ <=> 3-(2,3-Dihydroxyphenyl)propanoate + H2O + NAD+ (R06786, EC 1.14.13.127). Catalysed by 3-(3-hydroxy-phenyl)propionate hydroxylase: QNA09_06575, QNA09_06825.
Phenylpropanoate <=> cis-3-(Carboxy-ethyl)-3,5-cyclo-hexadiene-1,2-diol. Phenylpropanoate + Oxygen + NADH + H+ <=> cis-3-(Carboxy-ethyl)-3,5-cyclo-hexadiene-1,2-diol + NAD+ (R06782, EC 1.14.12.19). Catalysed by 3-phenylpropionate/trans-cinnamate dioxygenase ferredoxin reductase component: QNA09_02615, QNA09_06845, QNA09_08380, QNA09_19790, QNA09_21680; 3-phenylpropionate/trans-cinnamate dioxygenase subunit alpha: QNA09_06860; 3-phenylpropionate/trans-cinnamate dioxygenase ferredoxin component: QNA09_06870.
5-Hydroxyindoleacetaldehyde <=> 5-Hydroxyindoleacetate. 5-Hydroxyindoleacetaldehyde + NAD+ + H2O <=> 5-Hydroxyindoleacetate + H+ + NADH (R04903, EC 1.2.1.3). Catalysed by aldehyde dehydrogenase (NAD+): QNA09_02605, QNA09_03500, QNA09_07245, QNA09_12120, QNA09_19875, QNA09_21675, QNA09_21850.
Se-Methyl-L-selenocysteine <=> Methaneselenol. Se-Methyl-L-selenocysteine + H2O <=> Pyruvate + Ammonia + Methaneselenol (R09366, EC 4.4.1.1). Catalysed by cystathionine gamma-lyase: QNA09_13900.
L-Selenocysteine <=> L-Selenocystathionine. O-Phosphorylhomoserine + L-Selenocysteine <=> L-Selenocystathionine + Orthophosphate (R04944, EC 2.5.1.48). Catalysed by cystathionine gamma-synthase: QNA09_05315.
L-Selenocystathionine <=> Selenohomocysteine. L-Selenocystathionine + H2O <=> Selenohomocysteine + Ammonia + Pyruvate (R04941, EC 4.4.1.13). Catalysed by cysteine-S-conjugate beta-lyase: QNA09_03010.
Selenohomocysteine <=> L-Selenomethionine. Selenohomocysteine + 5-Methyltetrahydropteroyltri-L-glutamate <=> L-Selenomethionine + Tetrahydropteroyltri-L-glutamate (R09365, EC 2.1.1.13, 2.1.1.14). Catalysed by 5-methyltetrahydrofolate--homocysteine methyltransferase: metH; 5-methyltetrahydropteroyltriglutamate--homocysteine methyltransferase: metE.
L-Selenomethionine <=> Methaneselenol. L-Selenomethionine + H2O <=> Methaneselenol + Ammonia + 2-Oxobutanoate (R04770, EC 4.4.1.1). Catalysed by cystathionine gamma-lyase: QNA09_13900.
L-Selenomethionine <=> Selenomethionyl-tRNA(Met). ATP + L-Selenomethionine + tRNA(Met) <=> AMP + Diphosphate + Selenomethionyl-tRNA(Met) (R04773, EC 6.1.1.10). Catalysed by methionyl-tRNA synthetase: metG (QNA09_04820).
L-Selenocysteine <=> L-Selenocystathionine. O-Succinyl-L-homoserine + L-Selenocysteine <=> L-Selenocystathionine + Succinate (R04946, EC 2.5.1.48). Catalysed by cystathionine gamma-synthase: QNA09_05315.
Guanosine 3'-phosphate <=> Guanosine. Guanosine 3'-phosphate + H2O <=> Guanosine + Orthophosphate (R02148, EC 3.1.3.6). Catalysed by 5'/3'-nucleotidase: QNA09_17285.
trans-3-Chloroacrylic acid <=> trans-3-Chloroallyl aldehyde. trans-3-Chloroallyl aldehyde + H2O <=> trans-3-Chloroacrylic acid + 2 H+ (R05237, EC 1.2.1.3). Catalysed by aldehyde dehydrogenase (NAD+): QNA09_02605, QNA09_03500, QNA09_07245, QNA09_12120, QNA09_19875, QNA09_21675, QNA09_21850.
trans-3-Chloroallyl aldehyde <=> trans-3-Chloro-2-propene-1-ol. trans-3-Chloro-2-propene-1-ol + NAD+ <=> trans-3-Chloroallyl aldehyde + NADH + H+ (R05233, EC 1.1.1.1). Catalysed by S-(hydroxymethyl)glutathione dehydrogenase / alcohol dehydrogenase: QNA09_13585; acetaldehyde dehydrogenase / alcohol dehydrogenase: adhE; alcohol dehydrogenase, propanol-preferring: QNA09_03610, QNA09_15270.
cis-3-Chloroacrylic acid <=> cis-3-Chloroallyl aldehyde. cis-3-Chloroallyl aldehyde + H2O <=> cis-3-Chloroacrylic acid + 2 H+ (R05238, EC 1.2.1.3). Catalysed by aldehyde dehydrogenase (NAD+): QNA09_02605, QNA09_03500, QNA09_07245, QNA09_12120, QNA09_19875, QNA09_21675, QNA09_21850.
cis-3-Chloroallyl aldehyde <=> cis-3-Chloro-2-propene-1-ol. cis-3-Chloro-2-propene-1-ol + NAD+ <=> cis-3-Chloroallyl aldehyde + NADH + H+ (R05234, EC 1.1.1.1). Catalysed by S-(hydroxymethyl)glutathione dehydrogenase / alcohol dehydrogenase: QNA09_13585; acetaldehyde dehydrogenase / alcohol dehydrogenase: adhE; alcohol dehydrogenase, propanol-preferring: QNA09_03610, QNA09_15270.
Chloroacetic acid <=> Chloroacetaldehyde. Chloroacetaldehyde + NAD+ + H2O <=> Chloroacetic acid + NADH + H+ (R05286, EC 1.2.1.3). Catalysed by aldehyde dehydrogenase (NAD+): QNA09_02605, QNA09_03500, QNA09_07245, QNA09_12120, QNA09_19875, QNA09_21675, QNA09_21850.
Chloroacetic acid <=> Glycolate. Chloroacetic acid + H2O <=> Glycolate + Hydrochloric acid (R05287, EC 3.8.1.2). Catalysed by 2-haloacid dehalogenase: QNA09_23170.
Adipyl-CoA <=> 5-Carboxy-2-pentenoyl-CoA. Adipyl-CoA + FAD <=> 5-Carboxy-2-pentenoyl-CoA + FADH2 (R06943, EC 1.3.99.-). Catalysed by acyl-CoA dehydrogenase: QNA09_22285.
2-Chloromaleylacetate <=> 2-Maleylacetate. 2-Chloromaleylacetate + NADH <=> 2-Maleylacetate + NAD+ + Cl- (R05355, EC 1.3.1.32). Catalysed by maleylacetate reductase: QNA09_04830, QNA09_06805.
cis-2-Chloro-4-carboxymethylenebut-2-en-1,4-olide <=> 2-Chloromaleylacetate. cis-2-Chloro-4-carboxymethylenebut-2-en-1,4-olide + H2O <=> 2-Chloromaleylacetate (R05511, EC 3.1.1.45). Catalysed by carboxymethylenebutenolidase: QNA09_19860, QNA09_25760.
4-Chlorophenol <=> 4-Chlorocatechol. 4-Chlorophenol + Oxygen + NADPH + H+ <=> 4-Chlorocatechol + NADP+ + H2O (R05441, EC 1.14.13.20). Catalysed by 2,4-dichlorophenol 6-monooxygenase: QNA09_06810, QNA09_26540.
Cobalt-precorrin 3 <=> Cobalt-precorrin 4. Cobalt-precorrin 3 + S-Adenosyl-L-methionine <=> Cobalt-precorrin 4 + S-Adenosyl-L-homocysteine (R05809, EC 2.1.1.131). Catalysed by precorrin-2 C20-methyltransferase / precorrin-3B C17-methyltransferase: QNA09_18055.
2-Fluorobenzoate <=> 2-Fluorocyclohexadiene-cis,cis-1,2-diol-1-carboxylate. 2-Fluorobenzoate + NADH + H+ + Oxygen <=> 2-Fluorocyclohexadiene-cis,cis-1,2-diol-1-carboxylate + NAD+ (R08100, EC 1.14.12.10). Catalysed by benzoate/toluate 1,2-dioxygenase subunit alpha: benA; benzoate/toluate 1,2-dioxygenase subunit beta: benB; benzoate/toluate 1,2-dioxygenase reductase component: benC.
3-Fluorobenzoate <=> 5-Fluorocyclohexadiene-cis,cis-1,2-diol-1-carboxylate. 3-Fluorobenzoate + NADH + H+ + Oxygen <=> 5-Fluorocyclohexadiene-cis,cis-1,2-diol-1-carboxylate + NAD+ (R08109, EC 1.14.12.10). Catalysed by benzoate/toluate 1,2-dioxygenase subunit alpha: benA; benzoate/toluate 1,2-dioxygenase subunit beta: benB; benzoate/toluate 1,2-dioxygenase reductase component: benC.
5-Fluorocyclohexadiene-cis,cis-1,2-diol-1-carboxylate <=> 4-Fluorocatechol. 5-Fluorocyclohexadiene-cis,cis-1,2-diol-1-carboxylate + NAD+ <=> 4-Fluorocatechol + NADH + CO2 + H+ (R08112, EC 1.3.1.25). Catalysed by dihydroxycyclohexadiene carboxylate dehydrogenase: QNA09_21535.
4-Fluorocatechol <=> 3-Fluoro-cis,cis-muconate. 4-Fluorocatechol + Oxygen <=> 3-Fluoro-cis,cis-muconate (R08115, EC 1.13.11.1). Catalysed by catechol 1,2-dioxygenase: catA.
3-Fluoro-cis,cis-muconate <=> 4-Fluoromuconolactone (R08116, EC 5.5.1.1). Catalysed by muconate cycloisomerase: QNA09_21470.
4-Fluoromuconolactone <=> 2-Maleylacetate. 4-Fluoromuconolactone + H2O <=> 2-Maleylacetate + Hydrofluoric acid (R08121, EC 3.1.1.45). Catalysed by carboxymethylenebutenolidase: QNA09_19860, QNA09_25760.
4-Fluorobenzoate <=> 4-Fluorocyclohexadiene-cis,cis-1,2-diol-1-carboxylate. 4-Fluorobenzoate + NADH + H+ + Oxygen <=> 4-Fluorocyclohexadiene-cis,cis-1,2-diol-1-carboxylate + NAD+ (R08110, EC 1.14.12.10). Catalysed by benzoate/toluate 1,2-dioxygenase subunit alpha: benA; benzoate/toluate 1,2-dioxygenase subunit beta: benB; benzoate/toluate 1,2-dioxygenase reductase component: benC.
4-Fluorocyclohexadiene-cis,cis-1,2-diol-1-carboxylate <=> 4-Fluorocatechol. 4-Fluorocyclohexadiene-cis,cis-1,2-diol-1-carboxylate + NAD+ <=> 4-Fluorocatechol + NADH + CO2 + H+ (R08113, EC 1.3.1.25). Catalysed by dihydroxycyclohexadiene carboxylate dehydrogenase: QNA09_21535.
Linamarin <=> Acetone cyanohydrin. Linamarin + H2O <=> Acetone cyanohydrin + beta-D-Glucose (R10040, EC 3.2.1.21). Catalysed by beta-glucosidase: QNA09_12675.
Biotin sulfoxide <=> Biotin. Biotin sulfoxide + NADPH + H+ <=> Biotin + NADP+ + H2O (R10127, EC 1.-.-.-). Catalysed by biotin/methionine sulfoxide reductase: QNA09_09910.
Propane <=> Propan-2-ol. Propane + NADH + H+ + Oxygen <=> Propan-2-ol + NAD+ + H2O (R10702, EC 1.14.13.227). Catalysed by propane 2-monooxygenase large subunit: QNA09_23305; propane 2-monooxygenase small subunit: QNA09_23295; propane monooxygenase reductase component: QNA09_23300; propane monooxygenase coupling protein: QNA09_23290.
Propan-2-ol <=> Acetone. Propan-2-ol + NAD+ <=> Acetone + NADH + H+ (R10703, EC 1.1.1.-). Catalysed by alcohol dehydrogenase: QNA09_06715; NAD+-dependent secondary alcohol dehydrogenase Adh1: QNA09_23275.
(S)-2-Aminobutanoate <=> 2-Oxobutanoate. (S)-2-Aminobutanoate + 2-Oxoglutarate <=> 2-Oxobutanoate + L-Glutamate (R10991, EC 2.6.1.42). Catalysed by branched-chain amino acid aminotransferase: QNA09_13310.
(S)-2-Aminobutanoate <=> gamma-L-Glutamyl-L-2-aminobutyrate. ATP + L-Glutamate + (S)-2-Aminobutanoate <=> ADP + Orthophosphate + gamma-L-Glutamyl-L-2-aminobutyrate (R10993, EC 6.3.2.2). Catalysed by glutamate---cysteine ligase: egtA.
Triacylated phosphatidyl-myo-inositol tetramannoside <=> Triacylated phosphatidyl-myo-inositol pentamannoside. beta-D-Mannosylphosphodecaprenol + Triacylated phosphatidyl-myo-inositol tetramannoside <=> Decaprenol phosphate + Triacylated phosphatidyl-myo-inositol pentamannoside (R11997, EC 2.4.1.-). Catalysed by alpha-1,2-mannosyltransferase: QNA09_05930.
Bilirubin <=> Biliverdin. Bilirubin + Oxidised coenzyme F420-(gamma-Glu)n <=> Biliverdin + Reduced coenzyme F420-(gamma-Glu)n (R12481, EC 1.3.98.-). Catalysed by F420H(2)-dependent biliverdin reductase: QNA09_11460.
Daidzin <=> Daidzein. Daidzin + H2O <=> Daidzein + beta-D-Glucose (R13051, EC 3.2.1.21). Catalysed by beta-glucosidase: QNA09_12675.
2-Aminoethylphosphonate <=> Phosphonoacetaldehyde. 2-Aminoethylphosphonate + Oxygen + H2O <=> Phosphonoacetaldehyde + Ammonia + Hydrogen peroxide (R13389, EC 1.5.3.27). Catalysed by 2-(methylaminoethyl)phosphonate oxidase: QNA09_04565.

[Other genes on the map]
QNA09_01695: nuclear transport factor 2 family protein [K01822; EC 5.3.3.1]
QNA09_18280: nuclear transport factor 2 family protein [K01822; EC 5.3.3.1]
QNA09_23405: nuclear transport factor 2 family protein [K01822; EC 5.3.3.1]
atpB (QNA09_07695): (GenBank) F0F1 ATP synthase subunit A [K02108]
QNA09_07705: F0F1 ATP synthase subunit B [K02109]
QNA09_07700: ATP synthase F0 subunit C [K02110]
atpA (QNA09_07715): (GenBank) F0F1 ATP synthase subunit alpha [K02111; EC 7.1.2.2, 7.2.2.1]
atpD (QNA09_07725): (GenBank) F0F1 ATP synthase subunit beta [K02112; EC 7.1.2.2, 7.2.2.1]
QNA09_07710: F0F1 ATP synthase subunit delta [K02113]
QNA09_07730: F0F1 ATP synthase subunit epsilon [K02114]
QNA09_07720: F0F1 ATP synthase subunit gamma [K02115]
ctaD (QNA09_10130): (GenBank) cytochrome c oxidase subunit I [K02274; EC 7.1.1.9]
ctaD (QNA09_14215): (GenBank) cytochrome c oxidase subunit I [K02274; EC 7.1.1.9]
ctaD (QNA09_23365): (GenBank) cytochrome c oxidase subunit I [K02274; EC 7.1.1.9]
ctaD (QNA09_24175): (GenBank) cytochrome c oxidase subunit I [K02274; EC 7.1.1.9]
ctaD (QNA09_24520): (GenBank) cytochrome c oxidase subunit I [K02274; EC 7.1.1.9]
QNA09_13270: cytochrome c oxidase subunit II [K02275; EC 7.1.1.9]
QNA09_13235: heme-copper oxidase subunit III [K02276; EC 7.1.1.9]
QNA09_03110: plastocyanin/azurin family copper-binding protein [K02638]
QNA09_13060: penicillin-binding protein 2 [K03587; EC 3.4.16.4]
QNA09_19275: biosynthetic peptidoglycan transglycosylase [K03814; EC 2.4.99.28]
QNA09_25495: aromatic ring-hydroxylating dioxygenase subunit alpha [K03862; EC 1.14.13.82]
QNA09_25500: PDR/VanB family oxidoreductase [K03863]
QNA09_04810: FAD-dependent oxidoreductase [K03885; EC 1.6.5.9]
QNA09_11585: NAD(P)/FAD-dependent oxidoreductase [K03885; EC 1.6.5.9]
QNA09_21435: NAD(P)/FAD-dependent oxidoreductase [K03885; EC 1.6.5.9]
QNA09_13240: cytochrome c [K03889; EC 7.1.1.8]
QNA09_13245: ubiquinol-cytochrome c reductase iron-sulfur subunit [K03890; EC 7.1.1.8]
QNA09_13250: cytochrome bc complex cytochrome b subunit [K03891; EC 7.1.1.8]
QNA09_24680: cytochrome bc complex cytochrome b subunit [K03891; EC 7.1.1.8]
QNA09_23820: penicillin-binding protein 2 [K05364]
dacB (QNA09_00915): (GenBank) D-alanyl-D-alanine carboxypeptidase/D-alanyl-D-alanine-endopeptidase [K07259; EC 3.4.16.4, 3.4.21.-]
QNA09_01980: SidA/IucD/PvdA family monooxygenase [K10531; EC 1.14.13.195, 1.14.13.196]
QNA09_25625: galactan 5-O-arabinofuranosyltransferase [K13686; EC 2.4.2.46]
zomB (QNA09_25540): (GenBank) flagellar motor control protein ZomB [K13687; EC 2.4.2.-]
QNA09_25690: glycosyltransferase family 39 protein [K14340; EC 2.4.1.-]
QNA09_08105: acyl-CoA desaturase [K22769; EC 1.14.19.-]
QNA09_14740: fatty acid desaturase [K22769; EC 1.14.19.-]
QNA09_14745: acyl-CoA desaturase [K22769; EC 1.14.19.-]
QNA09_17475: acyl-CoA desaturase [K22769; EC 1.14.19.-]
QNA09_26785: fatty acid desaturase [K22769; EC 1.14.19.-]
QNA09_08100: ferredoxin reductase [K22770]
QNA09_14750: ferredoxin reductase [K22770]
QNA09_17480: ferredoxin reductase [K22770]
QNA09_13265: cytochrome c oxidase subunit 4 [K27109; EC 7.1.1.9]
QNA09_14885: LCP family protein [K27775]

[Modules complete in this genome]
Valine/isoleucine biosynthesis, pyruvate => valine / 2-oxobutanoate => isoleucine (M00019)
Serine biosynthesis, glycerate-3P => serine (M00020)
Cysteine biosynthesis, serine => cysteine (M00021)
Shikimate pathway, phosphoenolpyruvate + erythrose-4P => chorismate (M00022)
GABA (gamma-Aminobutyrate) shunt (M00027)
Tetrahydrofolate biosynthesis, GTP => THF (M00126)
C10-C20 isoprenoid biosynthesis, bacteria (M00364)
C10-C20 isoprenoid biosynthesis, archaea (M00365)
Histidine biosynthesis, PRPP => histidine (M00026)
Ornithine biosynthesis, glutamate => ornithine (M00028)
Methionine degradation (M00035)
De novo purine biosynthesis, PRPP + glutamine => IMP (M00048)
Adenine ribonucleotide biosynthesis, IMP => ADP,ATP (M00049)
Guanine ribonucleotide biosynthesis, IMP => GDP,GTP (M00050)
Pyrimidine ribonucleotide biosynthesis, UMP => UDP/UTP,CDP/CTP (M00052)
Ectoine biosynthesis, aspartate => ectoine (M00033)
Deoxyribonucleotide biosynthesis, ADP/GDP/CDP/UDP => dATP/dGTP/dCTP/dUTP (M00053)
beta-Oxidation, acyl-CoA synthesis (M00086)
Cysteine biosynthesis, homocysteine + serine => cysteine (M00338)
Histidine degradation, histidine => N-formiminoglutamate => glutamate (M00045)
NADH:quinone oxidoreductase, prokaryotes (M00144)
Succinate dehydrogenase, prokaryotes (M00149)
Citrate cycle, first carbon oxidation, oxaloacetate => 2-oxoglutarate (M00010)
Citrate cycle, second carbon oxidation, 2-oxoglutarate => oxaloacetate (M00011)
Glycolysis, core module involving three-carbon compounds (M00002)
Gluconeogenesis, oxaloacetate => fructose-6P (M00003)
Pentose phosphate pathway (Pentose phosphate cycle) (M00004)
PRPP biosynthesis, ribose-5P => PRPP (M00005)
Pentose phosphate pathway, oxidative phase, glucose-6P => ribulose-5P (M00006)
Glycolysis (Embden-Meyerhof pathway), glucose => pyruvate (M00001)
NAD biosynthesis, aspartate => quinolinate => NAD (M00115)
Pentose phosphate pathway, non-oxidative phase, fructose-6P => ribose-5P (M00007)
Entner-Doudoroff pathway, glucose-6P => glyceraldehyde-3P + pyruvate (M00008)
Citrate cycle (TCA cycle, Krebs cycle) (M00009)
Proline biosynthesis, glutamate => proline (M00015)
Lysine biosynthesis, succinyl-DAP pathway, aspartate => lysine (M00016)
Methionine biosynthesis, aspartate => homoserine => methionine (M00017)
Threonine biosynthesis, aspartate => homoserine => threonine (M00018)
Coenzyme A biosynthesis, pantothenate => CoA (M00120)
Cobalamin biosynthesis, cobyrinate a,c-diamide => cobalamin (M00122)
Biotin biosynthesis, pimeloyl-ACP/CoA => biotin (M00123)
C5 isoprenoid biosynthesis, non-mevalonate pathway (M00096)
Lycopene biosynthesis, geranylgeranyl-PP => lycopene (M00097)
Acylglycerol degradation (M00098)
Propanoyl-CoA metabolism, propanoyl-CoA => succinyl-CoA (M00741)
Assimilatory sulfate reduction, sulfate => H2S (M00176)
Cytochrome bc1 complex respiratory unit (M00151)
Cytochrome c oxidase, prokaryotes (M00155)
UDP-Glc biosynthesis, Glc => UDP-Glc (M00549)
Glycine cleavage system (M00621)
Galactose degradation, Leloir pathway, galactose => alpha-D-glucose-1P (M00632)
UDP-Gal biosynthesis, Gal => UDP-Gal (M00554)
Dissimilatory nitrate reduction, nitrate => ammonia (M00530)
Benzoate degradation, benzoate => catechol / methylbenzoate => methylcatechol (M00551)
Catechol ortho-cleavage, catechol => 3-oxoadipate (M00568)
Isoleucine biosynthesis, threonine => 2-oxobutanoate => isoleucine (M00570)
F-type ATPase, prokaryotes and chloroplasts (M00157)
Phosphate acetyltransferase-acetate kinase pathway, acetyl-CoA => acetate (M00579)
Leucine biosynthesis, 2-oxoisovalerate => 2-oxoisocaproate (M00432)
Fatty acid biosynthesis, initiation (M00082)
Fatty acid biosynthesis, elongation (M00083)
Pyruvate oxidation, pyruvate => acetyl-CoA (M00307)
beta-Oxidation (M00087)
Phosphatidylethanolamine (PE) biosynthesis, PA => PS => PE (M00093)
Arginine biosynthesis, ornithine => arginine (M00844)
Siroheme biosynthesis, glutamyl-tRNA => siroheme (M00846)
dTDP-L-Rha biosynthesis, Glc-1P => dTDP-L-Rha (M00793)
Glycogen biosynthesis, glucose-1P => glycogen/starch (M00854)
Lipoic acid biosynthesis, plants and bacteria, octanoyl-ACP => dihydrolipoyl-E2/H (M00881)
Pyrimidine deoxyribonucleotide biosynthesis, UDP => dTTP (M00938)
Proline degradation, proline => glutamate (M00970)
Heme biosynthesis, bacteria, glutamyl-tRNA => coproporphyrin III => heme (M00926)
UDP-GlcNAc biosynthesis, prokaryotes, Fru-6P => UDP-GlcNAc (M00909)
Adenine ribonucleotide degradation, AMP => Urate (M00958)
Pyridoxal phosphate biosynthesis, R5P + glyceraldehyde-3P + glutamine => pyridoxal-P (M00916)
Thiamine salvage pathway, HMP/HET => TMP (M00899)
UDP-MurNAc biosynthesis, Fru-6P => UDP-MurNAc (M00995)
Galactofuranan biosynthesis, decaprenyl phosphate + UDP-GlcNAc (+ dTDP-Rha/UDP-Galf) => GL-5 (M00888)
Mycolic acid biosynthesis, meromycolic acid + alpha-carboxyacyl-CoA + trehalose => TMM => TDM/mAGP/GMM (M00887)
UDP-Galf biosynthesis, UDP-Glc => UDP-Galf (M01004)
Meromycolic acid biosynthesis, initiation and elongation FAS II (KasA) (M00885)
GDP-Man biosynthesis, Fru-6P => GDP-Man (M01000)
